SRR9275428.asm1 (Gibbons-Lab/2021_microbiome_course_data): Purine metabolism (De novo)
Organism: an organism or community that the file does not name
3 reactions and 4 genes.
The model file names no subsystems; reactions are grouped by the subsystem or pathway that their identifiers have in BiGG, VMH, KEGG or MetaCyc, so a group may be only a fragment of its pathway.

reaction | equation | compartment | EC | gene rule | PMID
Phosphoribosylamine---glycine ligase | ATP + Glycine + 5-Phospho-beta-D-ribosylamine ⇌ ADP + N1-(5-Phospho-D-ribosyl)glycinamide + H+ + Phosphate | cytosol | 6.3.4.13 | k141_36_164 | -
Phosphoribosylformylglycinamidine cyclo-ligase | ATP + 2-(Formamido)-N1-(5-phospho-D-ribosyl)acetamidine → ADP + 5-amino-1-(5-phospho-D-ribosyl)imidazole + Phosphate + H+ | cytosol | 6.3.3.1 | k141_36_163 | -
Phosphoribosylaminoimidazole carboxylase  ATP dependent | 5-amino-1-(5-phospho-D-ribosyl)imidazole + ATP + CO2 + H2O → 5-amino-1-(5-phospho-D-ribosyl)imidazole-4-carboxylate + ADP + 2 H+ + Phosphate | cytosol | - | k141_36_170 and k141_36_171 | -